One subsystem of SRR9274611.asm1 (Gibbons-Lab/2021_microbiome_course_data), a genome-scale metabolic model of an organism or community that the file does not name: 11 reactions and 7 genes.
The model file names no subsystems; reactions are grouped by the subsystem or pathway that their identifiers have in BiGG, VMH, KEGG or MetaCyc, so a group may be only a fragment of its pathway.

reaction | equation | compartment | EC | gene rule | PMID
3-Methyl-2-oxopentanoate:lipoamide oxidoreductase(decarboxylating and acceptor-2-methylpropanoylating) | (S)-3-Methyl-2-oxopentanoate + H+ + Lipoamide → S-(2-Methylbutanoyl)-dihydrolipoamide + CO2 | cytosol | 1.2.4.4 | k141_114_63 | -
S-2-methylbutanoyl-CoA enzyme N6-dihydrolipoyllysine | S-(2-Methylbutanoyl)-dihydrolipoamide + Coenzyme A ⇌ 2-Methylbutanoyl-CoA + Dihydrolipoamide | cytosol | - | k141_114_64 | -
2-methylpropanoyl-CoA enzyme N6-dihydrolipoyllysine | Dihydrolipoamide + Isobutyryl-CoA ⇌ S-(2-Methylpropanoyl)-dihydrolipoamide + Coenzyme A + H+ | cytosol | - | k141_114_64 | -
Alkaline phosphatase | Dihydroxyacetone phosphate + H2O → Dihydroxyacetone + Phosphate | cytosol | - | k141_133_96 | -
BKDA2 | 3-Methyl-2-oxobutanoate + Lipoamide → S-(2-Methylpropanoyl)-dihydrolipoamide + CO2 | cytosol | - | k141_114_63 | -
Glycerate kinase | ATP + (R)-Glycerate → 3-Phospho-D-glycerate + ADP + H+ | cytosol | - | k141_276_88 | -
Glycerophosphodiester phosphodiesterase (Glycerophosphocholine) | Sn-Glycero-3-phosphocholine + H2O → Choline + Glycerol 3-phosphate + H+ | extracellular space | - | k141_25_84 or k141_58_33 | -
Glycerophosphodiester phosphodiesterase (Glycerophosphoethanolamine) | Glycerophosphoglycerol + H2O → Glycerol 3-phosphate + Glycerol + H+ | extracellular space | - | k141_25_84 or k141_58_33 | -
Glycerophosphodiester phosphodiesterase (Glycerophosphoserine) | Glycerophosphoserine + H2O → Glycerol 3-phosphate + H+ + L-Serine | extracellular space | - | k141_25_84 or k141_58_33 | -
Glycerophosphodiester phosphodiesterase (Glycerophosphoglycerol) | Glycerophosphoglycerol [extracellular space] + H2O [cytosol] → Glycerol 3-phosphate [cytosol] + Glycerol [cytosol] + H+ [cytosol] | several | - | k141_25_84 or k141_58_33 | -
NAD diphosphatase, peroxisomal | H2O + Nicotinamide adenine dinucleotide ⇌ AMP + NMN + 2 H+ | cytosol | - | k141_65_56 | -

Genes: k141_114_63, k141_133_96, k141_114_64, k141_276_88, k141_25_84, k141_58_33, k141_65_56

Subsystem: Lipid Metabolism